One subsystem of 55507.0 (lanl/friendlyNets), a genome-scale metabolic model of Schwartzia succinivorans: 3 reactions and 3 genes.
The model file names no subsystems; reactions are grouped by the subsystem or pathway that their identifiers have in BiGG, VMH, KEGG or MetaCyc, so a group may be only a fragment of its pathway.

reaction | equation | compartment | EC | gene rule | PMID
UDP-N-acetylmuramate:L-alanine ligase (ADP-forming) | UDP-MurNAc + ATP + L-Alanine → UDP-N-acetylmuramoyl-L-alanine + ADP + Phosphate + H+ | cytosol | 6.3.2.8 | MBE6096031.1 | -
UDP-N-acetylmuramoyl-L-alanine:D-glutamate ligase(ADP-forming) | ATP + D-Glutamate + UDP-N-acetylmuramoyl-L-alanine → ADP + Phosphate + H+ + UDP-N-acetylmuramoyl-L-alanyl-D-glutamate | cytosol | 6.3.2.9 | MBE6096033.1 | -
glutamate racemase | L-Glutamate ⇌ D-Glutamate | cytosol | 5.1.1.3 | MBE6095640.1 | -

Subsystem: D-Glutamine and D-glutamate metabolism